Membrane Metabolism in Mycobacterium tuberculosis H37Rv
Subsystem of iNJ661 (SBRG/bigg_models), a genome-scale metabolic model of Mycobacterium tuberculosis H37Rv. It holds 103 reactions and 47 genes.

reaction | equation | compartment | EC | gene rule | PMID
SALCS | chorismate → Pyruvate + Salicylate | cytosol | - | mbtI | -
MCBTS3 | 3.5 O2 + Octanoyl-CoA (n-C8:0CoA) + 2 L-Lysine + 2 Nicotinamide adenine dinucleotide phosphate + Salicylate + ATP + (R)-3-Hydroxybutanoate + L-Serine → 2 H+ + ADP + CO2 + 2 Nicotinamide adenine dinucleotide phosphate - reduced + Phosphate + carboxymycobactin T (R=8 carbon, final carbon is carboxyl group) + 5 H2O + Coenzyme A | cytosol | - | mbtA and mbtF and mbtE and mbtB and mbtC and mbtG and mbtD | -
MCBTS2 | 2 O2 + 2 L-Lysine + Salicylate + H+ + Octadecenoyl-CoA (n-C18:1CoA) + ATP + (R)-3-Hydroxybutanoate + L-Serine → ADP + mycobactin T + 5 H2O + Coenzyme A + CO2 + Phosphate | cytosol | - | mbtA and mbtF and mbtE and mbtB and mbtC and mbtG and mbtD | -
MCBTS | 2 O2 + 2 L-Lysine + (R)-3-Hydroxybutanoate + H+ + Octadecenoyl-CoA (n-C18:1CoA) + ATP + Salicylate + L-Threonine → Coenzyme A + ADP + CO2 + 5 H2O + Phosphate + mycobactin S | cytosol | - | mbtA and mbtF and mbtE and mbtB and mbtC and mbtG and mbtD | -
PGPP160: Phosphatidylglycerol phosphate phosphatase (n-C16:0) | H2O + Phosphatidylglycerophosphate (dihexadecanoyl, n-C16:0) → Phosphate + Phosphatidylglycerol (dihexadecanoyl, n-C16:0) | cytosol | 3.1.3.27 | - | -
UAMRH: UDP-MurNAc Hydroxylase | O2 + H+ + Nicotinamide adenine dinucleotide phosphate - reduced + UDP-N-acetylmuramate → Nicotinamide adenine dinucleotide phosphate + H2O + UDP-N-glycolylmuramate | cytosol | - | Rv3818 | -
TRE6PS: Alpha,alpha-trehalose-phosphate synthase (UDP-forming) | UDPglucose + D-Glucose 6-phosphate → UDP + H+ + alpha,alpha'-Trehalose 6-phosphate | cytosol | 2.4.1.15 | otsA | -
TRE6PP: Trehalose-phosphatase | alpha,alpha'-Trehalose 6-phosphate + H2O → Trehalose + Phosphate | cytosol | 3.1.3.12 | otsB2 and otsB1 | -
TDMS4 | Trehalose + mycolate (2 cyclopropanated rings) + 2 H+ + keto mycolate (2 cyclopropanated rings) → 2 H2O + trehalose dimycolate (alpha mycolate + methoxymycolate) | cytosol | - | - | -
TMHAS6 | Trehalose + trehalose dimycolate (alpha mycolate + methoxymycolate) + trehalose dimycolate (alpha mycolate + ketomycolate) → tetramycolyl hexaarabinoside (tdm3 + tdm4 + tre) (Mtb) + 2 H2O | cytosol | - | - | -
TMHAS5 | Trehalose + trehalose dimycolate (alpha mycolate + methoxymycolate) + trehalose dimycolate (alpha mycolate + methoxymycolate) → tetramycolyl hexaarabinoside (tdm2 + tdm4 + tre) (Mtb) + 2 H2O | cytosol | - | - | -
TMHAS3 | Trehalose + trehalose dimycolate (alpha mycolate + methoxymycolate) + trehalose dimycolate (alpha mycolate + methoxymycolate) → 2 H2O + tetramycolyl hexaarabinoside (tdm1 + tdm4 + tre) (Mtb) | cytosol | - | - | -
TDMS3 | Trehalose + mycolate (2 cyclopropanated rings) + 2 H+ + keto mycolate (1 cyclopropanated rings) → 2 H2O + trehalose dimycolate (alpha mycolate + ketomycolate) | cytosol | - | - | -
TMHAS4 | trehalose dimycolate (alpha mycolate + ketomycolate) + trehalose dimycolate (alpha mycolate + methoxymycolate) + Trehalose → tetramycolyl hexaarabinoside (tdm2 + tdm3 + tre) (Mtb) + 2 H2O | cytosol | - | - | -
TMHAS2 | trehalose dimycolate (alpha mycolate + methoxymycolate) + Trehalose + trehalose dimycolate (alpha mycolate + ketomycolate) → 2 H2O + tetramycolyl hexaarabinoside (tdm1 + tdm3 + tre) (Mtb) | cytosol | - | - | -
TDMS2 | Trehalose + mycolate (2 cyclopropanated rings) + 2 H+ + methoxy mycolate (1 cyclopropanated ring) → trehalose dimycolate (alpha mycolate + methoxymycolate) + 2 H2O | cytosol | - | - | -
TMHAS1 | Trehalose + trehalose dimycolate (alpha mycolate + methoxymycolate) + trehalose dimycolate (alpha mycolate + methoxymycolate) → tetramycolyl hexaarabinoside (tdm1 + tdm2 +tre) (Mtb) + 2 H2O | cytosol | - | - | -
TDMS1 | Trehalose + methoxy mycolate (2 cyclopropanated rings) + 2 H+ + mycolate (2 cyclopropanated rings) → trehalose dimycolate (alpha mycolate + methoxymycolate) + 2 H2O | cytosol | - | - | -
TATS | Trehalose + hepta-methyl triacontanoic acid (C30:0, plus 7 methyl branches) + 2 octa-methyl tetracontatricosanoic acid (C34:0, 8 methyl-branched carbons) + Hexadecanoate (n-C16:0) + 4 H+ → 4 H2O + tetra-acyl trehalose | cytosol | - | - | -
PATS | Trehalose + 5 H+ + 4 tri-methyl lignoceric acid + octadecanoate (n-C18:0) → penta-acyl trehalose + 5 H2O | cytosol | - | - | -
TRIATS | Trehalose + tri-methyl lignoceric acid + 3 H+ + 2 octadecanoate (n-C18:0) → 3 H2O + tri-acyl trehalose | cytosol | - | - | -
TRESULT: Trehalose sulfotransferase | Trehalose + 3'-Phosphoadenylyl sulfate → Adenosine 3',5'-bisphosphate + H+ + trehalose 2 sulfate | cytosol | 2.8.2.37 | (Rv1373) or (Rv0295c) | -
TATSO | hepta-methyl triacontanoic acid (C30:0, plus 7 methyl branches) + 4 H+ + 2 octa-methyl tetracontatricosanoic acid (C34:0, 8 methyl-branched carbons) + Hexadecanoate (n-C16:0) + trehalose 2 sulfate → sulfonated tetra-acyl trehalose + 4 H2O | cytosol | - | - | -
GMT2 | 3 GDP-D-mannose + hexa arabinofuranoside → mannose capped hexa arabinofuranoside + 3 H+ + 3 GDP | cytosol | - | ppm1 | -
ARABF | 8 mannose capped hexa arabinofuranoside + 12 tetra-arabinofuranoside + 12 D-Arabinose → arabinan complex (Mtb) + 32 H2O | cytosol | - | - | -
AFE | arabinan complex (Mtb) + arabinofuranose-galactofuranosyl(30)-rhamanosyl-N-acetylglucosamyl-undecaprenyl diphosphate (M tb) → arabinan-arabinofuranose-galactofuranosyl(30)-rhamanosyl-N-acetylglucosamyl-undecaprenyl diphosphate (M tb) + H2O | cytosol | - | embA and embB and embC | -
GGLUCT2 | 5-L-Glutamyl-L-alanine → L-Alanine + 5-Oxoproline | cytosol | - | - | -
O16RHAT: Rhamnosyltransferase (LPS O16 antigen biosynthesis) | dTDP-L-rhamnose + Undecaprenyl diphospho N-acetyl-glucosamine → H+ + dTDP + rhamanosyl-N-acetylglucosamyl-undecaprenyl diphosphate | cytosol | - | wbbL1 | -
GALFT: Galactofuranose transferse (M tb) | 30 UDP-D-galacto-1,4-furanose + H2O + rhamanosyl-N-acetylglucosamyl-undecaprenyl diphosphate → 30 H+ + galactofuranosyl(30)-rhamanosyl-N-acetylglucosamyl-undecaprenyl diphosphate (M tb) + 30 UDP | cytosol | - | glfT2 | -
AFTA: Arabinofuranosyl transferase (M tb) | decaprenylphosphoryl-beta-D-arabinofuranose + galactofuranosyl(30)-rhamanosyl-N-acetylglucosamyl-undecaprenyl diphosphate (M tb) → (E,E,E,E,E,E,E,Z,Z) decaprenyl phosphate + arabinofuranose-galactofuranosyl(30)-rhamanosyl-N-acetylglucosamyl-undecaprenyl diphosphate (M tb) | cytosol | - | aftA | -
GMT1 | GDP-D-mannose + (E,E,E,E,E,E,E,Z,Z) decaprenyl phosphate → GDP + (E,E,E,E,E,E,E,Z,Z) decaprenyl mannose phosphate | cytosol | - | ppm1 | -
G16MTM5 | (E,E,E,E,E,E,E,Z,Z) decaprenyl mannose phosphate + acyl phosphatidylinositol mannoside tri-mannose (tuberculosis) → acyl phosphatidylinositol mannoside tetra-mannose (tuberculosis) + H+ + (E,E,E,E,E,E,E,Z,Z) decaprenyl phosphate | cytosol | - | - | -
DCPT2 | (E,E,E,E,E,E,E,Z,Z) decaprenyl phosphate + 5-phosphoarabinose pyrophosphate → decaprenylphosphoryl-beta-D-5-phosphoarabinofuranose + Diphosphate | cytosol | - | - | -
DCPDPP2 | decaprenylphosphoryl-beta-D-5-phosphoarabinofuranose + H2O → decaprenylphosphoryl-beta-D-arabinofuranose + Phosphate | cytosol | - | - | -
G16MTM4 | (E,E,E,E,E,E,E,Z,Z) decaprenyl mannose phosphate + acyl phosphatidylinositol mannoside di-mannose (tuberculosis) → H+ + (E,E,E,E,E,E,E,Z,Z) decaprenyl phosphate + acyl phosphatidylinositol mannoside tri-mannose (tuberculosis) | cytosol | - | - | -
CHRPL: Chorismate pyruvate lyase | chorismate → Pyruvate + 4-Hydroxybenzoate | cytosol | 4.1.3.40 | Rv2949c | -
AACPS11 | acyl carrier protein + 4-Hydroxybenzoate + ATP → 4-hydroxybenzoyl ACP + Diphosphate + AMP | cytosol | - | - | -
FASPHDCA | 24 H+ + 16 Nicotinamide adenine dinucleotide phosphate - reduced + 4-hydroxybenzoyl ACP + 8 Malonyl-[acyl-carrier protein] → 16 Nicotinamide adenine dinucleotide phosphate + 8 acyl carrier protein + phenol palmitic acid ACP + 8 H2O + 8 CO2 | cytosol | - | - | -
PREPTTA | phthiocerol precursor bound coenzyme A + acyl carrier protein ⇌ Coenzyme A + phthiocerol precursor bound ACP | cytosol | - | - | -
PREPHACPH | phthiocerol precursor bound ACP + H2O → H+ + phthiocerol precursor + acyl carrier protein | cytosol | - | tesA | -
ARACHTA | arachidyl coenzyme A + acyl carrier protein ⇌ Coenzyme A + eicosanoyl-ACP (n-C20:0) | cytosol | - | - | -
PREPTHS | eicosanoyl-ACP (n-C20:0) + 14 H+ + 2 Malonyl-CoA + 2 (S)-Methylmalonyl-CoA + 10 Nicotinamide adenine dinucleotide phosphate - reduced → phthiocerol precursor bound ACP + 10 Nicotinamide adenine dinucleotide phosphate + 5 H2O + 2 CO2 + 4 Coenzyme A | cytosol | - | (ppsB) and (ppsC) and (ppsA) and (ppsE) and (ppsD) | -
PHTHDLS | H+ + phthiocerol precursor → phthiodolone + CO2 | cytosol | - | - | -
PHTHS | phthiodolone + Nicotinamide adenine dinucleotide phosphate - reduced + S-Adenosyl-L-methionine → Nicotinamide adenine dinucleotide phosphate + S-Adenosyl-L-homocysteine + phthiocerol A | cytosol | - | - | -
PDIMAS | 2 tetra-methyl octacosanoate + 2 H+ + phthiocerol A → phthiocerol dimycocerosate A (Mtb) + 2 H2O | cytosol | - | fadD28 | -
FACOALPREPH | phthiocerol precursor + ATP + Coenzyme A ⇌ phthiocerol precursor bound coenzyme A + AMP + Diphosphate | cytosol | - | fadD26 | -
PREPTHS2 | 2 Malonyl-CoA + 14 H+ + 2 (S)-Methylmalonyl-CoA + 10 Nicotinamide adenine dinucleotide phosphate - reduced + phenol palmitic acid ACP → 10 Nicotinamide adenine dinucleotide phosphate + phenolic phthiocerol precursor bound ACP + 5 H2O + 2 CO2 + 4 Coenzyme A | cytosol | - | (ppsB) and (ppsC) and (ppsA) and (ppsE) and (ppsD) | -
PREPPACPH | phenolic phthiocerol precursor bound ACP + H2O → phenolic phthiocerol precursor + acyl carrier protein + H+ | cytosol | - | tesA | -
PHTHDLS2 | H+ + phenolic phthiocerol precursor → phenolic phthiodiolone + CO2 | cytosol | - | - | -
PHTHS2 | S-Adenosyl-L-methionine + Nicotinamide adenine dinucleotide phosphate - reduced + phenolic phthiodiolone → Nicotinamide adenine dinucleotide phosphate + phenolphtiocerol + S-Adenosyl-L-homocysteine | cytosol | - | - | -
PPDIMAS | phenolphtiocerol + 2 H+ + 2 tetra-methyl octacosanoate → 2 H2O + phenol phthiocerol dimycocerosate (Mtb) | cytosol | - | fadD28 | -
RPPDIMAS | dTDP-L-rhamnose + phenol phthiocerol dimycocerosate (Mtb) → rhamnose phenol phthiocerol dimycocerosate (Mtb) + H+ + dTDP | cytosol | - | Rv2962c | -
RRPPDIMAS | dTDP-L-rhamnose + rhamnose phenol phthiocerol dimycocerosate (Mtb) → rhamnose rhamnose phenol phthiocerol dimycocerosate (Mtb) + dTDP + H+ | cytosol | - | Rv2958c | -
FRRPPDIMAS | rhamnose rhamnose phenol phthiocerol dimycocerosate (Mtb) + GDP-L-fucose → H+ + fucose rhamnose rhamnose phenol phthiocerol dimycocerosate (Mtb) + GDP | cytosol | - | Rv2957 | -
PGLS | 4 S-Adenosyl-L-methionine + fucose rhamnose rhamnose phenol phthiocerol dimycocerosate (Mtb) → phenolic glycolipid (Mtb) + 4 S-Adenosyl-L-homocysteine + 4 H+ | cytosol | - | - | -
CDPPT160 | CDP-1,2-dihexadecanoylglycerol + myo-Inositol → phosphatidyl 1D myo inositol + H+ + CMP | cytosol | - | pgsA1 | -
CDAPPA160: CDP-Diacylglycerol pyrophostatase (n-C16:0) | CDP-1,2-dihexadecanoylglycerol + H2O → 2 H+ + 1,2-dihexadecanoyl-sn-glycerol 3-phosphate + CMP | cytosol | 3.6.1.26 | cdh | -
ARI | 5-phosphoarabinose pyrophosphate ⇌ 5-Phospho-alpha-D-ribose 1-diphosphate | cytosol | - | - | -
ALAALAD: D-alanine-D-alanine dipeptidase | H2O + D-Alanyl-D-alanine → 2 D-Alanine | cytosol | 3.4.13.22 | dacB1 | -
FASm220 | 3 H+ + 2 Nicotinamide adenine dinucleotide phosphate - reduced + (S)-Methylmalonyl-CoA + Arachidic acid → 2 Nicotinamide adenine dinucleotide phosphate + CO2 + methyl behenic acid + H2O + Coenzyme A | cytosol | - | mas | -
FASm240 | (S)-Methylmalonyl-CoA + 3 H+ + methyl behenic acid + 2 Nicotinamide adenine dinucleotide phosphate - reduced → 2 Nicotinamide adenine dinucleotide phosphate + CO2 + H2O + dimethyl lignoceric acid + Coenzyme A | cytosol | - | mas | -
FASm260 | (S)-Methylmalonyl-CoA + 2 Nicotinamide adenine dinucleotide phosphate - reduced + 3 H+ + dimethyl lignoceric acid → tri-methyl hexacosanoate + CO2 + H2O + 2 Nicotinamide adenine dinucleotide phosphate + Coenzyme A | cytosol | - | mas | -
FASm280 | (S)-Methylmalonyl-CoA + 3 H+ + tri-methyl hexacosanoate + 2 Nicotinamide adenine dinucleotide phosphate - reduced → 2 Nicotinamide adenine dinucleotide phosphate + tetra-methyl octacosanoate + H2O + Coenzyme A + CO2 | cytosol | - | mas | -
FASm2002 | 3 H+ + (S)-Methylmalonyl-CoA + 2 Nicotinamide adenine dinucleotide phosphate - reduced + octadecanoate (n-C18:0) → 2 Nicotinamide adenine dinucleotide phosphate + H2O + methyl arachidic acid + Coenzyme A + CO2 | cytosol | - | (pks17) and (pks8) | -
FASm2202 | 3 H+ + 2 Nicotinamide adenine dinucleotide phosphate - reduced + (S)-Methylmalonyl-CoA + methyl arachidic acid → 2 Nicotinamide adenine dinucleotide phosphate + CO2 + H2O + Coenzyme A + di-methyl behenic acid | cytosol | - | mas | -
FASm2402 | (S)-Methylmalonyl-CoA + 2 Nicotinamide adenine dinucleotide phosphate - reduced + 3 H+ + di-methyl behenic acid → 2 Nicotinamide adenine dinucleotide phosphate + Coenzyme A + H2O + tri-methyl lignoceric acid + CO2 | cytosol | - | mas | -
FASm2602 | (S)-Methylmalonyl-CoA + 3 H+ + 2 Nicotinamide adenine dinucleotide phosphate - reduced + tri-methyl lignoceric acid → 2 Nicotinamide adenine dinucleotide phosphate + tetra-methyl hexacosanoate + Coenzyme A + H2O + CO2 | cytosol | - | mas | -
FASm2802 | (S)-Methylmalonyl-CoA + tetra-methyl hexacosanoate + 3 H+ + 2 Nicotinamide adenine dinucleotide phosphate - reduced → penta-methyl octacosanoate + 2 Nicotinamide adenine dinucleotide phosphate + H2O + CO2 + Coenzyme A | cytosol | - | mas | -
FASm300 | (S)-Methylmalonyl-CoA + 3 H+ + penta-methyl octacosanoate + 2 Nicotinamide adenine dinucleotide phosphate - reduced → 2 Nicotinamide adenine dinucleotide phosphate + H2O + CO2 + hexa-methyl triacontanoic acid (C30:0, plus 6 methyl branches) + Coenzyme A | cytosol | - | mas | -
FASm320 | (S)-Methylmalonyl-CoA + 3 H+ + 2 Nicotinamide adenine dinucleotide phosphate - reduced + hexa-methyl triacontanoic acid (C30:0, plus 6 methyl branches) → 2 Nicotinamide adenine dinucleotide phosphate + H2O + Coenzyme A + CO2 + hepta-methyl dotriacontanoic acid (7 methyl branches) | cytosol | - | mas | -
FASm340 | (S)-Methylmalonyl-CoA + hepta-methyl dotriacontanoic acid (7 methyl branches) + 3 H+ + 2 Nicotinamide adenine dinucleotide phosphate - reduced → 2 Nicotinamide adenine dinucleotide phosphate + H2O + Coenzyme A + CO2 + octa-methyl tetracontatricosanoic acid (C34:0, 8 methyl-branched carbons) | cytosol | - | mas | -
FAH4 | O2 + octa-methyl tetracontatricosanoic acid (C34:0, 8 methyl-branched carbons) + Nicotinamide adenine dinucleotide phosphate - reduced + H+ → Nicotinamide adenine dinucleotide phosphate + 10 hydroxy octa-methyl tetracontatricosanoic acid (C34:0, 8 methyl-branched carbons, 1 hydroxylated carbon) + H2O | cytosol | - | - | -
FASm180 | octanoate (n-C8:0) + 15 H+ + 10 Nicotinamide adenine dinucleotide phosphate - reduced + 4 Malonyl-CoA + (S)-Methylmalonyl-CoA → 10 Nicotinamide adenine dinucleotide phosphate + 10-methylstearic acid + 5 Coenzyme A + 5 H2O + 5 CO2 | cytosol | - | (pks17) and (pks8) | -
FASm1601 | (S)-Methylmalonyl-CoA + 3 H+ + 2 Nicotinamide adenine dinucleotide phosphate - reduced + Hexadecanoate (n-C16:0) → 2 Nicotinamide adenine dinucleotide phosphate + H2O + methyl octadecanoate + Coenzyme A + CO2 | cytosol | - | (pks17) and (pks8) | -
FASm1801 | (S)-Methylmalonyl-CoA + 2 Nicotinamide adenine dinucleotide phosphate - reduced + methyl octadecanoate + 3 H+ → 2 Nicotinamide adenine dinucleotide phosphate + Coenzyme A + H2O + di-methyl arachic acid + CO2 | cytosol | - | (pks17) and (pks8) | -
FASm2001 | (S)-Methylmalonyl-CoA + 3 H+ + 2 Nicotinamide adenine dinucleotide phosphate - reduced + di-methyl arachic acid → 2 Nicotinamide adenine dinucleotide phosphate + tri-methyl behenic acid + H2O + CO2 + Coenzyme A | cytosol | - | (pks17) and (pks8) | -
FASm2201 | (S)-Methylmalonyl-CoA + 3 H+ + tri-methyl behenic acid + 2 Nicotinamide adenine dinucleotide phosphate - reduced → 2 Nicotinamide adenine dinucleotide phosphate + H2O + tri-methyl lignoceric acid + CO2 + Coenzyme A | cytosol | - | mas | -
FASm2401 | (S)-Methylmalonyl-CoA + 3 H+ + 2 Nicotinamide adenine dinucleotide phosphate - reduced + tri-methyl lignoceric acid → 2 Nicotinamide adenine dinucleotide phosphate + H2O + penta-methyl hexacosanoate + CO2 + Coenzyme A | cytosol | - | mas | -
FASm2601 | (S)-Methylmalonyl-CoA + 3 H+ + 2 Nicotinamide adenine dinucleotide phosphate - reduced + penta-methyl hexacosanoate → 2 Nicotinamide adenine dinucleotide phosphate + H2O + hexa-methyl octacosanoate + Coenzyme A + CO2 | cytosol | - | mas | -
FASm2801 | (S)-Methylmalonyl-CoA + hexa-methyl octacosanoate + 3 H+ + 2 Nicotinamide adenine dinucleotide phosphate - reduced → 2 Nicotinamide adenine dinucleotide phosphate + hepta-methyl triacontanoic acid (C30:0, plus 7 methyl branches) + CO2 + Coenzyme A + H2O | cytosol | - | mas | -
FASm3001 | hepta-methyl triacontanoic acid (C30:0, plus 7 methyl branches) + 3 H+ + 2 Nicotinamide adenine dinucleotide phosphate - reduced + (S)-Methylmalonyl-CoA → 2 Nicotinamide adenine dinucleotide phosphate + H2O + octa-methyl dotriacontanoic acid (C32:0 with 7 methyl branches) + Coenzyme A + CO2 | cytosol | - | mas | -
FACOALPHDCA | ATP + Coenzyme A + phenol palmitic acid ⇌ Diphosphate + phenol palmitic coenzyme A + AMP | cytosol | - | - | -
FACOAL200: Fatty-acid--CoA ligase | ATP + Arachidic acid + Coenzyme A ⇌ AMP + arachidyl coenzyme A + Diphosphate | cytosol | - | (fadD23) or (fadD24) | -
PGSA190 | Glycerol 3-phosphate + cdp diacylglycerol (C19:0, C19:0) → Phosphatidylglycerophosphate (dituberculostearoyl, C19:0) + H+ + CMP | cytosol | - | (pgsA3) or (pgsA2) | -
PGPP190 | H2O + Phosphatidylglycerophosphate (dituberculostearoyl, C19:0) → Phosphatidylglycerol (dimethylstearoyl, C19:0) + Phosphate | cytosol | - | - | -
PGSA160190: Phosphatidylglycerol synthase (C16:0,C19:0) | cdp diacylglycerol (C16:0, C19:0) + Glycerol 3-phosphate → Phosphatidylglycerophosphate (hexadecanoyl, tuberculostearoyl, C16:0, C19:0) + CMP + H+ | cytosol | - | (pgsA3) or (pgsA2) | -
PGPP160190: Phosphatidylglycerol phosphate phosphatase (C16:0, C19:0) | Phosphatidylglycerophosphate (hexadecanoyl, tuberculostearoyl, C16:0, C19:0) + H2O → Phosphate + Phosphatidylglycerol (hexadecanoyl, methylstearoyl) | cytosol | - | - | -
CLPNS160190 | 2 Phosphatidylglycerol (hexadecanoyl, methylstearoyl) ⇌ cardiolipin (dihexadecanoyl, dimethylstearoyl) + Glycerol | cytosol | - | - | -
MANAT3 | Palmitoyl-CoA (n-C16:0CoA) + acyl phosphatidylinositol mannoside di-mannose (tuberculosis) → Coenzyme A + di-acyl phosphatidylinositol mannoside di-mannose (tuberculosis) | cytosol | - | - | -
MANAT2 | Palmitoyl-CoA (n-C16:0CoA) + phosphatidylinositol mannoside di-mannose (tuberculosis) → Coenzyme A + acyl phosphatidylinositol mannoside di-mannose (tuberculosis) | cytosol | - | Rv2611c | -
MANAT1 | phosphatidylinositol mannoside (tuberculosis) + Palmitoyl-CoA (n-C16:0CoA) → Coenzyme A + acyl phosphatidylinositol mannoside (tuberculosis) | cytosol | - | Rv2611c | -
G16MTM2: Glycolipid 16-alpha-D-mannosyltransferase | acyl phosphatidylinositol mannoside (tuberculosis) + GDP-D-mannose → GDP + H+ + acyl phosphatidylinositol mannoside di-mannose (tuberculosis) | cytosol | - | mgtA | -
G16MTM9 | phosphatidylinositol mannoside tetra-mannose (tuberculosis) + GDP-D-mannose → H+ + GDP + phosphatidylinositol mannoside penta-mannose (tuberculosis) | cytosol | - | - | -
G16MTM10 | phosphatidylinositol mannoside penta-mannose (tuberculosis) + GDP-D-mannose → phosphatidylinositol mannoside hexa-mannose (tuberculosis) + H+ + GDP | cytosol | - | - | -
G16MTM8 | phosphatidylinositol mannoside tri-mannose (tuberculosis) + GDP-D-mannose → H+ + GDP + phosphatidylinositol mannoside tetra-mannose (tuberculosis) | cytosol | - | - | -
G16MTM7 | phosphatidylinositol mannoside di-mannose (tuberculosis) + GDP-D-mannose → H+ + phosphatidylinositol mannoside tri-mannose (tuberculosis) + GDP | cytosol | - | - | -
G16MTM6 | phosphatidylinositol mannoside (tuberculosis) + GDP-D-mannose → H+ + phosphatidylinositol mannoside di-mannose (tuberculosis) + GDP | cytosol | - | - | -
G16MTM1: Glycolipid 1,6-alpha-D-mannosyltransferase | phosphatidyl 1D myo inositol (C16:0, C19:0) + GDP-D-mannose → phosphatidylinositol mannoside (tuberculosis) + GDP + H+ | cytosol | - | pimA | -
DASYN190190 | H+ + 1,2-sn-glycerol 3-phosphate + CTP → cdp diacylglycerol (C19:0, C19:0) + Diphosphate | cytosol | - | cdsA | -
CDAPPA190 | H2O + cdp diacylglycerol (C19:0, C19:0) → CMP + 1,2-sn-glycerol 3-phosphate + 2 H+ | cytosol | - | cdh | -
DASYN160190: CDP-diacylglycerol synthetase (C16:0, C19:0) | CTP + H+ + 1,2-sn-glycerol 3-phosphate → cdp diacylglycerol (C16:0, C19:0) + Diphosphate | cytosol | - | cdsA | -
CDPPT160190: CDP diacylglycerol inositon 3-phosphatidyltransferase | cdp diacylglycerol (C16:0, C19:0) + myo-Inositol → CMP + H+ + phosphatidyl 1D myo inositol (C16:0, C19:0) | cytosol | - | pgsA1 | -
CDAPPA160190: CDP-Diacylglycerol pyrophostatase (C16:0, C19:0) | cdp diacylglycerol (C16:0, C19:0) + H2O → CMP + 2 H+ + 1,2-sn-glycerol 3-phosphate | cytosol | - | cdh | -